Path2Models BMID000000142049: Carbon fixation pathways in prokaryotes
Organism: Streptococcus equi subsp. zooepidemicus (strain MGCS10565)
12 reactions and 22 genes.
The model assigns no subsystems; reactions are grouped by the KEGG pathway of their KEGG reaction, so a group may be only a fragment of its pathway. Arrows are two-way because the pipeline did not curate directions.

1. Acetyl-CoA:acetyl-CoA C-acetyltransferase, EC 2.3.1.16, 2.3.1.9
   CoA + acetoacetyl-CoA(4-) <=> 2 acetyl-CoA(4-)  (intracellular)
   Genes: Sez_1399 or Sez_1437
   KEGG R00238

2. Acetyl-CoA:carbon-dioxide ligase (ADP-forming), EC 6.4.1.2
   H(+) + malonyl-CoA(5-) + ADP + phosphate <=> acetyl-CoA(4-) + ATP + bicarbonate  (intracellular)
   Genes: Sez_0412 or Sez_0416 or Sez_0417
   KEGG R00742

3. Pyruvate:carbon-dioxide ligase (ADP-forming), EC 6.4.1.1
   pyruvate + ATP + bicarbonate <=> H(+) + oxaloacetate + ADP + phosphate  (intracellular)
   Genes: Sez_0992
   KEGG R00344

4. phosphate:oxaloacetate carboxy-lyase (adding phosphate;phosphoenolpyruvate-forming), EC 4.1.1.31
   H(+) + oxaloacetate + phosphate <=> CO(2) + H2O + phosphoenolpyruvate  (intracellular)
   Genes: Sez_0714
   KEGG R00345

5. pyruvate:ferredoxin 2-oxidoreductase (CoA-acetylating), EC 1.2.7.-, 1.2.7.1
   H(+) + CO(2) + reduced ferredoxin + acetyl-CoA(4-) <=> CoA + oxidized ferredoxin + pyruvate  (intracellular)
   Genes: Sez_0326 or Sez_1219 or Sez_1220 or Sez_1221 or Sez_1222 or Sez_1808
   KEGG R01196

6. 2-oxoglutarate:ferredoxin oxidoreductase (decarboxylating), EC 1.2.7.3
   2 H(+) + CO(2) + 2 reduced ferredoxin + succinyl-CoA(5-) <=> CoA + 2 oxidized ferredoxin + 2-oxoglutarate  (intracellular)
   Genes: Sez_1219
   KEGG R01197

7. ATP:pyruvate,water phosphotransferase, EC 2.7.9.2
   H2O + pyruvate + ATP <=> 2 H(+) + AMP + phosphoenolpyruvate + phosphate  (intracellular)
   Genes: Sez_0882
   KEGG R00199

8. acetyl-CoA:oxaloacetate C-acetyltransferase [(pro-S)-carboxymethyl-forming, ADP-phosphorylating], EC 2.3.3.8, 4.1.3.6
   CoA + citrate + ATP <=> acetyl-CoA(4-) + oxaloacetate + ADP + phosphate  (intracellular)
   Genes: Sez_0994 or Sez_0995 or Sez_0996
   KEGG R00352

9. ATP:acetate phosphotransferase, EC 2.7.2.1, 2.7.2.15
   acetyl phosphate(2-) + ADP <=> acetate + ATP  (intracellular)
   Genes: Sez_0124
   KEGG R00315

10. 5,10-methylenetetrahydrofolate:NADP+ oxidoreductase, EC 1.5.1.5
   (6R)-5,10-methylenetetrahydrofolate + NADP(+) <=> (6R)-5,10-methenyltetrahydrofolate + NADPH  (intracellular)
   Genes: Sez_0614
   KEGG R01220

11. 5,10-Methenyltetrahydrofolate 5-hydrolase (decyclizing), EC 3.5.4.9, 6.3.4.3
   H2O + (6R)-5,10-methenyltetrahydrofolate <=> H(+) + 10-formyltetrahydrofolate(2-)  (intracellular)
   Genes: Sez_0614
   KEGG R01655

12. Formate:tetrahydrofolate ligase (ADP-forming), EC 3.5.4.9, 6.3.4.3
   ATP + formate + (6S)-5,6,7,8-tetrahydrofolate <=> 10-formyltetrahydrofolate(2-) + ADP + phosphate  (intracellular)
   Genes: Sez_0945 or Sez_0027 or Sez_0028
   KEGG R00943